Ether lipid metabolism in Mycobacterium canettii CIPT 140070010
Subsystem of Path2Models BMID000000142841, a genome-scale metabolic model of Mycobacterium canettii CIPT 140070010. It holds 3 reactions and 6 genes.
The model assigns no subsystems; reactions are grouped by the KEGG pathway of their KEGG reaction, so a group may be only a fragment of its pathway. Arrows are two-way because the pipeline did not curate directions.

1. 1-Acyl-glycerone-3-phosphate:long-chain-alcohol O-3-phospho-2-oxopropanyltransferase, EC 2.5.1.26
   1-acylglycerone 3-phosphate + fatty alcohol <=> Long-chain acid anion + O-alkylglycerone phosphate  (intracellular)
   Genes: BN42_40175 or BN42_41140
   KEGG R04311

2. Plasmenylethanolamine ethanolamine phosphohydrolase, EC 3.1.4.3
   H(+) + phosphoethanolamine + 1-O-(alk-1-enyl)-2-O-acylglycerol <=> 1-(alk-1-enyl)-2-acyl-sn-glycero-3-phosphoethanolamine + H2O  (intracellular)
   Genes: BN42_30004 or BN42_40281 or BN42_40282 or BN42_40283
   KEGG R07381

3. R07384, EC 2.7.8.1
   H(+) + 1-(alk-1-enyl)-2-acyl-sn-glycero-3-phosphoethanolamine + CMP <=> 1-O-(alk-1-enyl)-2-O-acylglycerol + CDP-ethanolamine(1-)  (intracellular)
   Genes: BN42_30004 or BN42_40281 or BN42_40282 or BN42_40283
   KEGG R07384

Genes: BN42_40175, BN42_41140, BN42_30004, BN42_40281, BN42_40282, BN42_40283